Nucleotide excision repair - Alteromonas sp. D210916BOD_24
KEGG pathway altd03420
Organism: Alteromonas sp. D210916BOD_24 (Prokaryotes > Bacteria > other Gammaproteobacteria > Alteromonas)
Genes are placed on KEGG's reference pathway by orthology. The organism may not use every step.
Only part of this genome's gene assignments is listed here.
Class: Genetic Information Processing > Replication and repair

Nucleotide excision repair (NER) is a mechanism to recognize and repair bulky DNA damage caused by compounds, environmental carcinogens, and exposure to UV-light. In humans hereditary defects in the NER pathway are linked to at least three diseases: xeroderma pigmentosum (XP), Cockayne syndrome (CS), and trichothiodystrophy (TTD). The repair of damaged DNA involves at least 30 polypeptides within two different sub-pathways of NER known as transcription-coupled repair (TCR-NER) and global genome repair (GGR-NER). TCR refers to the expedited repair of lesions located in the actively transcribed strand of genes by RNA polymerase II (RNAP II). In GGR-NER the first step of damage recognition involves XPC-hHR23B complex together with XPE complex (in prokaryotes, uvrAB complex). The following steps of GGR-NER and TCR-NER are similar.

## Genes
* ligA (D210916_14020): DNA ligase (NAD+) [K01972; EC 6.5.1.2]
* polA (D210916_32860): DNA polymerase I [K02335; EC 2.7.7.7]
* uvrB (D210916_21290): excinuclease ABC subunit B [K03702]
